One subsystem of KBase model GCF_000186265.1, a genome-scale metabolic model of Cellulophaga algicola DSM 14237: 53 reactions and 38 genes.
The model file names no subsystems; reactions are grouped by the subsystem or pathway that their identifiers have in BiGG, VMH, KEGG or MetaCyc, so a group may be only a fragment of its pathway.

1. guanosine-3',5'-bis(diphosphate) 3'-diphosphohydrolase, EC 3.1.7.2
   H2O + Guanosine 3',5'-bis(diphosphate) → PPi + GDP  (cytosol)
   Genes: CELAL_RS13665

2. ATP:AMP phosphotransferase, EC 2.7.4.3
   ATP + AMP + H+ ⇌ 2 ADP  (cytosol)
   Genes: CELAL_RS03295 and CELAL_RS15935

3. 1-(5-Phospho-D-ribosyl)-5-amino-4-imidazolecarboxylate carboxy-lyase, EC 4.1.1.21
   H+ + 5'-Phosphoribosyl-4-carboxy-5-aminoimidazole → CO2 + AIR  (cytosol)
   Genes: (CELAL_RS03300 and CELAL_RS03310) or CELAL_RS03300 or CELAL_RS03310

4. 2-(Formamido)-N1-(5-phosphoribosyl)acetamidine cyclo-ligase (ADP-forming), EC 6.3.3.1
   ATP + 5'-Phosphoribosylformylglycinamidine ⇌ ADP + Phosphate + H+ + AIR  (cytosol)
   Genes: CELAL_RS01995

5. rxn04457
   5-Hydroxy-2-oxo-4-ureido-2,5-dihydro-1H-imidazole-5-carboxylate → CO2 + (R)-Allantoin  (cytosol)

6. 5-phosphoribosylamine:diphosphate phospho-alpha-D-ribosyltransferase (glutamate-amidating), EC 2.4.2.14
   H2O + L-Glutamine + PRPP → PPi + L-Glutamate + H+ + 5-Phosphoribosylamine  (cytosol)
   Genes: CELAL_RS06370

7. 5-Phospho-D-ribosylamine:glycine ligase (ADP-forming), EC 6.3.4.13
   ATP + Glycine + 5-Phosphoribosylamine → ADP + Phosphate + H+ + GAR  (cytosol)
   Genes: CELAL_RS02755 and CELAL_RS07795

8. 10-Formyltetrahydrofolate:5'-phosphoribosylglycinamide formyltransferase, EC 2.1.2.2
   10-Formyltetrahydrofolate + GAR ⇌ H+ + Tetrahydrofolate + N-Formyl-GAR  (cytosol)
   Genes: CELAL_RS06350

9. 10-Formyltetrahydrofolate:5'-phosphoribosyl-5-amino-4-imidazolecarboxamide formyltransferase, EC 2.1.2.3
   10-Formyltetrahydrofolate + AICAR ⇌ Tetrahydrofolate + FAICAR  (cytosol)
   Genes: CELAL_RS04465

10. IMP 1,2-hydrolase (decyclizing), EC 2.1.2.3, 3.5.4.10
   H2O + IMP ⇌ FAICAR  (cytosol)
   Genes: CELAL_RS04465

11. 5'-Phosphoribosylformylglycinamide:L-glutamine amido-ligase (ADP-forming), EC 6.3.5.3
   H2O + ATP + L-Glutamine + N-Formyl-GAR → ADP + Phosphate + L-Glutamate + H+ + 5'-Phosphoribosylformylglycinamidine  (cytosol)
   Genes: CELAL_RS00515

12. ATP:GDP phosphotransferase, EC 2.7.4.6
   ATP + GDP ⇌ ADP + GTP  (cytosol)
   Genes: CELAL_RS13770

13. Adenosine 5'-monophosphate phosphohydrolase, EC 3.1.3.5
   H2O + AMP → Phosphate + Adenosine  (cytosol)
   Genes: CELAL_RS21180 and CELAL_RS21185

14. Adenosine ribohydrolase, EC 3.2.2.1, 3.2.2.7, 3.2.2.8
   H2O + Adenosine ⇌ D-Ribose + Adenine  (cytosol)
   Genes: CELAL_RS07750

15. Xanthosine ribohydrolase, EC 3.2.2.1, 3.2.2.8
   H2O + Xanthosine ⇌ D-Ribose + XAN  (cytosol)
   Genes: CELAL_RS07750

16. Inosine ribohydrolase, EC 3.2.2.1, 3.2.2.2, 3.2.2.8
   H2O + Inosine ⇌ D-Ribose + HYXN  (cytosol)
   Genes: CELAL_RS07750

17. Guanosine ribohydrolase, EC 3.2.2.1, 3.2.2.8
   H2O + Guanosine ⇌ D-Ribose + Guanine  (cytosol)
   Genes: CELAL_RS07750

18. guanosine:phosphate alpha-D-ribosyltransferase, EC 2.4.2.1, 2.4.2.15
   Phosphate + Guanosine ⇌ Guanine + Ribose 1-phosphate  (cytosol)
   Genes: CELAL_RS19065 and CELAL_RS04645

19. Deoxyguanosine:orthophosphate ribosyltransferase, EC 2.4.2.1, 2.4.2.4
   Phosphate + Deoxyguanosine ⇌ Guanine + deoxyribose-1-phosphate  (cytosol)
   Genes: CELAL_RS19065 and CELAL_RS04645

20. Deoxyadenosine:orthophosphate ribosyltransferase, EC 2.4.2.1
   Phosphate + Deoxyadenosine ⇌ Adenine + deoxyribose-1-phosphate  (cytosol)
   Genes: CELAL_RS19065 and CELAL_RS04645

21. Adenosine:phosphate alpha-D-ribosyltransferase, EC 2.4.2.1
   Phosphate + Adenosine ⇌ Adenine + Ribose 1-phosphate  (cytosol)
   Genes: CELAL_RS19065 and CELAL_RS04645

22. inosine:phosphate alpha-D-ribosyltransferase, EC 2.4.2.1, 2.4.2.15
   Phosphate + Inosine ⇌ HYXN + Ribose 1-phosphate  (cytosol)
   Genes: CELAL_RS19065 and CELAL_RS04645

23. Deoxyinosine:orthophosphate ribosyltransferase, EC 2.4.2.1, 2.4.2.4
   Phosphate + Deoxyinosine ⇌ HYXN + deoxyribose-1-phosphate  (cytosol)
   Genes: CELAL_RS19065 and CELAL_RS04645

24. Xanthosine:orthophosphate ribosyltransferase, EC 2.4.2.-, 2.4.2.1
   Phosphate + Xanthosine ⇌ XAN + Ribose 1-phosphate  (cytosol)
   Genes: CELAL_RS19065 and CELAL_RS04645

25. Adenosine aminohydrolase, EC 3.5.4.4
   H2O + H+ + Adenosine → NH3 + Inosine  (cytosol)
   Genes: CELAL_RS01415

26. IMP:L-aspartate ligase (GDP-forming), EC 6.3.4.4
   GTP + L-Aspartate + IMP → Phosphate + GDP + 2 H+ + Adenylosuccinate  (cytosol)
   Genes: CELAL_RS09105 and CELAL_RS13655

27. N6-(1,2-dicarboxyethyl)AMP AMP-lyase (fumarate-forming), EC 4.3.2.2
   Adenylosuccinate ⇌ AMP + Fumarate  (cytosol)
   Genes: CELAL_RS00285

28. 1-(5'-Phosphoribosyl)-5-amino-4-(N-succinocarboxamide)-imidazole AMP-lyase, EC 4.3.2.2
   SAICAR ⇌ H+ + Fumarate + AICAR  (cytosol)
   Genes: CELAL_RS00285

29. Inosine 5'-monophosphate phosphohydrolase, EC 3.1.3.5, 3.1.3.99
   H2O + IMP → Phosphate + Inosine  (cytosol)
   Genes: CELAL_RS21180 and CELAL_RS21185

30. 1-(5-Phosphoribosyl)-5-amino-4-carboxyimidazole:L-aspartate ligase (ADP-forming), EC 6.3.2.6
   ATP + L-Aspartate + 5'-Phosphoribosyl-4-carboxy-5-aminoimidazole → ADP + Phosphate + H+ + SAICAR  (cytosol)
   Genes: CELAL_RS16210

31. ATP:IDP phosphotransferase, EC 2.7.4.6
   ATP + IDP ⇌ ADP + ITP  (cytosol)
   Genes: CELAL_RS13770

32. 2'-Deoxyadenosine 5'-diphosphate:oxidized-thioredoxin 2'-oxidoreductase, EC 1.17.4.1
   ADP + trdrd → H2O + dADP + trdox  (cytosol)
   Genes: (CELAL_RS08605 and CELAL_RS16070) or (CELAL_RS16075 and CELAL_RS08610)

33. ATP:dAMP phosphotransferase, EC 2.7.4.11, 2.7.4.3
   ATP + H+ + dAMP ⇌ ADP + dADP  (cytosol)
   Genes: CELAL_RS15935 and CELAL_RS03295

34. ATP:dADP phosphotransferase, EC 2.7.4.6
   ATP + dADP ⇌ ADP + dATP  (cytosol)
   Genes: CELAL_RS13770

35. ATP:sulfate adenylyltransferase, EC 2.7.7.4
   ATP + Sulfate ⇌ PPi + APS  (cytosol)
   Genes: CELAL_RS10775 or CELAL_RS10780

36. ATP:GTP 3'-diphosphotransferase, EC 2.7.6.5
   ATP + GTP ⇌ AMP + 2 H+ + Guanosine 5'-triphosphate,3'-diphosphate  (cytosol)
   Genes: CELAL_RS13665

37. ATP diphosphate-lyase (cyclizing; 3',5'-cyclic-AMP-forming), EC 4.6.1.1
   ATP → PPi + H+ + cAMP  (cytosol)
   Genes: CELAL_RS00625 or CELAL_RS00625

38. 2',3'-Cyclic AMP 3'-nucleotidohydrolase, EC 3.1.4.16
   H2O + 2',3'-Cyclic AMP → H+ + 3'-AMP  (cytosol)
   Genes: CELAL_RS13085

39. 2',3'-Cyclic GMP 3'-nucleotidohydrolase, EC 3.1.4.16
   H2O + 2',3'-Cyclic GMP → H+ + Gp  (cytosol)
   Genes: CELAL_RS13085

40. IMP:NAD+ oxidoreductase, EC 1.1.1.205
   H2O + NAD + IMP ⇌ NADH + H+ + XMP  (cytosol)
   Genes: CELAL_RS01670

41. Xanthosine-5'-phosphate:L-glutamine amido-ligase (AMP-forming), EC 6.3.5.2
   H2O + ATP + L-Glutamine + XMP → PPi + AMP + L-Glutamate + 3 H+ + GMP  (cytosol)
   Genes: CELAL_RS13125

42. Guanosine 5'-monophosphate phosphohydrolase, EC 3.1.3.5
   H2O + GMP → Phosphate + Guanosine  (cytosol)
   Genes: CELAL_RS21180 and CELAL_RS21185

43. ATP:GMP phosphotransferase, EC 2.7.4.8
   ATP + H+ + GMP ⇌ ADP + GDP  (cytosol)
   Genes: CELAL_RS08675

44. Xanthosine 5'-phosphate phosphohydrolase, EC 3.1.3.5
   H2O + XMP → Phosphate + Xanthosine  (cytosol)
   Genes: CELAL_RS21180 and CELAL_RS21185

45. 2'-Deoxyguanosine 5'-diphosphate:oxidized-thioredoxin 2'-oxidoreductase, EC 1.17.4.1
   GDP + trdrd → H2O + dGDP + trdox  (cytosol)
   Genes: (CELAL_RS08605 and CELAL_RS16070) or (CELAL_RS16075 and CELAL_RS08610)

46. ATP:(d)GMP phosphotransferase, EC 2.7.4.12, 2.7.4.8
   ATP + H+ + dGMP ⇌ ADP + dGDP  (cytosol)
   Genes: CELAL_RS08675

47. ATP:dGDP phosphotransferase, EC 2.7.4.6
   ATP + dGDP ⇌ ADP + dGTP  (cytosol)
   Genes: CELAL_RS13770

48. dGTP triphosphohydrolase, EC 3.1.5.1
   H2O + dGTP ⇌ Deoxyguanosine + Triphosphate  (cytosol)
   Genes: CELAL_RS20675 and CELAL_RS08705

49. ATP:deoxyguanosine 5'-phosphotransferase, EC 2.7.1.113
   ATP + Deoxyguanosine ⇌ ADP + H+ + dGMP  (cytosol)
   Genes: CELAL_RS10720 and CELAL_RS10525

50. 2'-Deoxyguanosine 5'-monophosphate phosphohydrolase, EC 3.1.3.5
   H2O + dGMP → Phosphate + Deoxyguanosine  (cytosol)
   Genes: CELAL_RS21180 and CELAL_RS21185

51. ATP:deoxyadenosine 5'-phosphotransferase, EC 2.7.1.76
   ATP + Deoxyadenosine ⇌ ADP + H+ + dAMP  (cytosol)
   Genes: CELAL_RS10720 and CELAL_RS10525

52. 2'-Deoxyadenosine 5'-monophosphate phosphohydrolase, EC 3.1.3.5
   H2O + dAMP → Phosphate + Deoxyadenosine  (cytosol)
   Genes: CELAL_RS21180 and CELAL_RS21185

53. Deoxyadenosine aminohydrolase, EC 3.5.4.4
   H2O + H+ + Deoxyadenosine → NH3 + Deoxyinosine  (cytosol)
   Genes: CELAL_RS01415

Subsystem: Purine metabolism